# Biosynthesis of secondary metabolites - Streptomyces halobius (part 2 of 3)
KEGG pathway shau01110
Organism: Streptomyces halobius (Prokaryotes > Bacteria > Actinomycetota > Streptomyces)
Genes are placed on KEGG's reference pathway by orthology. The organism may not use every step.
Only part of this genome's gene assignments is listed here.

## Tryptophan biosynthesis, chorismate => tryptophan (module M00023, partly present)
4) 1-(2-Carboxyphenylamino)-1-deoxy-D-ribulose 5-phosphate <=> Indoleglycerol phosphate. 1-(2-Carboxyphenylamino)-1-deoxy-D-ribulose 5-phosphate <=> Indoleglycerol phosphate + CO2 + H2O (R03508, EC 4.1.1.48). Catalysed by indole-3-glycerol phosphate synthase: trpC (K9S39_32905).
5) Indoleglycerol phosphate <=> L-Tryptophan. L-Serine + Indoleglycerol phosphate <=> L-Tryptophan + D-Glyceraldehyde 3-phosphate + H2O (R02722, EC 4.2.1.20). Catalysed by tryptophan synthase alpha chain: trpA (K9S39_32915); tryptophan synthase beta chain: trpB (K9S39_32910).

## Trehalose biosynthesis, D-glucose-1P => trehalose (module M00565, partly present)
1) D-Glucose 1-phosphate <=> ADP-glucose. Reaction R00948.
2) ADP-glucose <=> Amylose. Reaction R02421.
3) Amylose <=> Starch (R02110, EC 2.4.1.18). Catalysed by 1,4-alpha-glucan branching enzyme: glgB (K9S39_15295).
4) Starch <=> Maltodextrin. Starch + n H2O <=> (n+1) Maltodextrin (R11261, EC 3.2.1.68). Catalysed by isoamylase: glgX (K9S39_12285), glgX (K9S39_15250).
5) Maltodextrin <=> 1-alpha-D-[(1->4)-alpha-D-Glucosyl](n-1)-alpha-D-glucopyranoside (R01824, EC 5.4.99.15). Catalysed by (1->4)-alpha-D-glucan 1-alpha-D-glucosylmutase: treY (K9S39_12295).
6) 1-alpha-D-[(1->4)-alpha-D-Glucosyl](n-1)-alpha-D-glucopyranoside <=> alpha,alpha-Trehalose. 1-alpha-D-[(1->4)-alpha-D-Glucosyl](n-1)-alpha-D-glucopyranoside + H2O <=> alpha,alpha-Trehalose + Maltodextrin (R11256, EC 3.2.1.141). Catalysed by maltooligosyltrehalose trehalohydrolase: K9S39_12315.

## Phenylalanine biosynthesis, chorismate => phenylpyruvate => phenylalanine (module M00024, partly present)
1) Chorismate <=> Prephenate (R01715, EC 5.4.99.5). Catalysed by chorismate mutase: K9S39_18275; chorismate mutase: aroH (K9S39_34220).
2) Prephenate <=> Phenylpyruvate. Prephenate <=> Phenylpyruvate + H2O + CO2 (R01373, EC 4.2.1.51). Catalysed by prephenate dehydratase: pheA (K9S39_22165).
3) Phenylpyruvate <=> L-Phenylalanine. L-Phenylalanine + 2-Oxoglutarate <=> Phenylpyruvate + L-Glutamate (R00694, EC 2.6.1.1, 2.6.1.9). Catalysed by aspartate aminotransferase: K9S39_25000, K9S39_40490; aspartate aminotransferase: K9S39_38045; histidinol-phosphate aminotransferase: hisC, K9S39_32820, cobC.

## Ergothioneine biosynthesis, bacteria, histidine => ergothioneine (module M01062, partly present)
1) L-Glutamate + L-Cysteine => gamma-L-Glutamyl-L-cysteine. ATP + L-Glutamate + L-Cysteine <=> ADP + Orthophosphate + gamma-L-Glutamyl-L-cysteine (R00894, EC 6.3.2.2). Catalysed by glutamate---cysteine ligase: egtA (K9S39_07350).
2) New starting compound: L-Histidine => Hercynine. L-Histidine + 3 S-Adenosyl-L-methionine + H+ <=> Hercynine + 3 S-Adenosyl-L-homocysteine (R01169, EC 2.1.1.44). Catalysed by L-histidine Nalpha-methyltransferase: egtD (K9S39_07365).
3) gamma-L-Glutamyl-L-cysteine + Hercynine => gamma-L-Glutamyl-S-(hercyn-2-yl)-L-cysteine S-oxide. Hercynine + gamma-L-Glutamyl-L-cysteine + Oxygen <=> gamma-L-Glutamyl-S-(hercyn-2-yl)-L-cysteine S-oxide + H2O (R11013, EC 1.14.99.50). Catalysed by gamma-glutamyl hercynylcysteine S-oxide synthase: egtB (K9S39_07355).
4) gamma-L-Glutamyl-S-(hercyn-2-yl)-L-cysteine S-oxide => S-(Hercyn-2-yl)-L-cysteine S-oxide. gamma-L-Glutamyl-S-(hercyn-2-yl)-L-cysteine S-oxide + H2O <=> S-(Hercyn-2-yl)-L-cysteine S-oxide + L-Glutamate (R11021, EC 3.5.1.118). Catalysed by gamma-glutamyl hercynylcysteine S-oxide hydrolase: egtC (K9S39_07360).
5) S-(Hercyn-2-yl)-L-cysteine S-oxide => Ergothioneine. Reaction R11023.

## dTDP-D-desosamine biosynthesis (module M00797, partly present)
1) dTDP-4-oxo-6-deoxy-D-glucose <=> dTDP-4-amino-4,6-dideoxy-D-glucose. Reaction R02773.
2) dTDP-4-amino-4,6-dideoxy-D-glucose <=> dTDP-3-oxo-4,6-dideoxy-D-glucose. Reaction R08583.
3) dTDP-3-oxo-4,6-dideoxy-D-glucose <=> dTDP-3-amino-3,4,6-trideoxy-D-glucose. dTDP-3-oxo-4,6-dideoxy-D-glucose + L-Glutamate <=> dTDP-3-amino-3,4,6-trideoxy-D-glucose + 2-Oxoglutarate (R06426, EC 2.6.1.106). Catalysed by dTDP-3-amino-2,3,6-trideoxy-4-keto-D-glucose/dTDP-3-amino-3,4,6-trideoxy-alpha-D-glucose/dTDP-2,6-dideoxy-D-kanosamine transaminase: K9S39_40580.
4) dTDP-3-amino-3,4,6-trideoxy-D-glucose <=> dTDP-D-desosamine. dTDP-3-amino-3,4,6-trideoxy-D-glucose + 2 S-Adenosyl-L-methionine <=> dTDP-D-desosamine + 2 S-Adenosyl-L-homocysteine (R06427, EC 2.1.1.234). Catalysed by dTDP-3-amino-3,4,6-trideoxy-alpha-D-glucopyranose N,N-dimethyltransferase: K9S39_40610.

## dTDP-L-Rha biosynthesis, Glc-1P => dTDP-L-Rha (module M00793, partly present)
1) D-Glucose 1-phosphate <=> dTDP-glucose. dTTP + D-Glucose 1-phosphate <=> Diphosphate + dTDP-glucose (R02328, EC 2.7.7.24). Catalysed by glucose-1-phosphate thymidylyltransferase: rfbA (K9S39_40570).
2) dTDP-glucose <=> dTDP-4-oxo-6-deoxy-D-glucose. dTDP-glucose <=> dTDP-4-oxo-6-deoxy-D-glucose + H2O (R06513, EC 4.2.1.46). Catalysed by dTDP-glucose 4,6-dehydratase: rfbB (K9S39_40765).
3) dTDP-4-oxo-6-deoxy-D-glucose <=> dTDP-4-dehydro-beta-L-rhamnose. Reaction R06514.
4) dTDP-4-dehydro-beta-L-rhamnose <=> dTDP-L-rhamnose. Reaction R02777.

## Further reactions
- OPC8-CoA <=> trans-2-Enoyl-OPC8-CoA. OPC8-CoA + FAD <=> trans-2-Enoyl-OPC8-CoA + FADH2 (R07888, EC 1.3.3.6). Catalysed by acyl-CoA oxidase: K9S39_04570, K9S39_05395.
- 3-Oxo-OPC8-CoA <=> OPC6-CoA. OPC6-CoA + Acetyl-CoA <=> CoA + 3-Oxo-OPC8-CoA (R07891, EC 2.3.1.16). Catalysed by acetyl-CoA acyltransferase: K9S39_08230, K9S39_31380, K9S39_12655.
- OPC6-CoA <=> trans-2-Enoyl-OPC6-CoA. OPC6-CoA + FAD <=> trans-2-Enoyl-OPC6-CoA + FADH2 (R07892, EC 1.3.3.6). Catalysed by acyl-CoA oxidase: K9S39_04570, K9S39_05395.
- 3-Oxo-OPC6-CoA <=> OPC4-CoA. OPC4-CoA + Acetyl-CoA <=> CoA + 3-Oxo-OPC6-CoA (R07895, EC 2.3.1.16). Catalysed by acetyl-CoA acyltransferase: K9S39_08230, K9S39_31380, K9S39_12655.
- OPC4-CoA <=> trans-2-Enoyl-OPC4-CoA. OPC4-CoA + FAD <=> trans-2-Enoyl-OPC4-CoA + FADH2 (R07896, EC 1.3.3.6). Catalysed by acyl-CoA oxidase: K9S39_04570, K9S39_05395.
- 3-Oxo-OPC4-CoA <=> (+)-7-Isojasmonic acid CoA. (+)-7-Isojasmonic acid CoA + Acetyl-CoA <=> CoA + 3-Oxo-OPC4-CoA (R07899, EC 2.3.1.16). Catalysed by acetyl-CoA acyltransferase: K9S39_08230, K9S39_31380, K9S39_12655.
- Geranylgeranyl diphosphate <=> Prephytoene diphosphate. 2 Geranylgeranyl diphosphate <=> Diphosphate + Prephytoene diphosphate (R02065, EC 2.5.1.32). Catalysed by 15-cis-phytoene synthase: K9S39_00845.
- Prephytoene diphosphate <=> 15-cis-Phytoene. Prephytoene diphosphate <=> Diphosphate + 15-cis-Phytoene (R04218, EC 2.5.1.32). Catalysed by 15-cis-phytoene synthase: K9S39_00845.
- Acetyl-CoA <=> Acetoacetyl-CoA. 2 Acetyl-CoA <=> CoA + Acetoacetyl-CoA (R00238, EC 2.3.1.16, 2.3.1.9). Catalysed by acetyl-CoA C-acetyltransferase: K9S39_08125, K9S39_08230, K9S39_15480, K9S39_27175, K9S39_31380, K9S39_37340; acetyl-CoA acyltransferase: K9S39_08230, K9S39_31380, K9S39_12655.
- trans-Anhydromevalonate 5-phosphate <=> Isopentenyl phosphate. trans-Anhydromevalonate 5-phosphate <=> Isopentenyl phosphate + CO2 (R12895, EC 4.1.1.126). Catalysed by flavin prenyltransferase: K9S39_24630.
- (1R,10aS)-1,4,10,10a-Tetrahydrophenazine-1-carboxylate <=> (10aS)-10,10a-Dihydrophenazine-1-carboxylate. (1R,10aS)-1,4,10,10a-Tetrahydrophenazine-1-carboxylate + Oxygen <=> (10aS)-10,10a-Dihydrophenazine-1-carboxylate + Hydrogen peroxide (R11491, EC 1.10.3.16). Catalysed by dihydrophenazinedicarboxylate synthase: phzG (K9S39_36130).
- 2-Phosphoglycolate <=> Glycolate. 2-Phosphoglycolate + H2O <=> Glycolate + Orthophosphate (R01334, EC 3.1.3.18). Catalysed by phosphoglycolate phosphatase: K9S39_12810, K9S39_18620.
- Glycolate + Oxygen <=> Glyoxylate + Hydrogen peroxide (R00475, EC 1.1.3.15). Catalysed by glycolate dehydrogenase FAD-linked subunit: K9S39_00810, K9S39_28010.
- Hydrogen peroxide <=> Oxygen. 2 Hydrogen peroxide <=> Oxygen + 2 H2O (R00009, EC 1.11.1.6). Catalysed by catalase: K9S39_11590, K9S39_16375, K9S39_17110.
- Glycine <=> L-Serine. 5,10-Methylenetetrahydrofolate + Glycine + H2O <=> Tetrahydrofolate + L-Serine (R00945, EC 2.1.2.1). Catalysed by glycine hydroxymethyltransferase: K9S39_15145, K9S39_15645, K9S39_17890.
- Glycine <=> Ammonia. Glycine + Tetrahydrofolate + NAD+ <=> 5,10-Methylenetetrahydrofolate + Ammonia + CO2 + NADH + H+ (R01221, EC 1.4.1.27). Catalysed by glycine cleavage system P protein (glycine dehydrogenase): gcvP (K9S39_37710); dihydrolipoyl dehydrogenase: lpdA (K9S39_12305), lpdA (K9S39_32175); glycine cleavage system T protein (aminomethyltransferase): gcvT (K9S39_15135); glycine cleavage system H protein: gcvH (K9S39_15140).
- 4-Hydroxy-3-polyprenylbenzoate <=> 2-Polyprenylphenol. 2-Polyprenylphenol + CO2 <=> 4-Hydroxy-3-polyprenylbenzoate (R04985, EC 4.1.1.98). Catalysed by flavin prenyltransferase: K9S39_24630.
- 4-Amino-anhydrotetracycline <=> Anhydrotetracycline. 4-Amino-anhydrotetracycline + 2 S-Adenosyl-L-methionine <=> Anhydrotetracycline + 2 S-Adenosyl-L-homocysteine (R09191, EC 2.1.1.335). Catalysed by 4-amino-anhydrotetracycline N4-methyltransferase: K9S39_12955.
- Anhydrotetracycline <=> 5a,11a-Dehydrotetracycline. Anhydrotetracycline + Oxygen + NADPH + H+ <=> 5a,11a-Dehydrotetracycline + NADP+ + H2O (R04060, EC 1.14.13.38). Catalysed by anhydrotetracycline 6-monooxygenase / 5a,11a-dehydrotetracycline 5-monooxygenase: K9S39_12950.
- 5a,11a-Dehydrotetracycline <=> Tetracycline. Tetracycline + Coenzyme F420 <=> 5a,11a-Dehydrotetracycline + Reduced coenzyme F420 (R05459, EC 1.3.98.4). Catalysed by 5a,11a-dehydrotetracycline reductase: K9S39_12945.
- 5a,11a-Dehydrotetracycline <=> 5a,11a-Dehydrooxytetracycline. 5a,11a-Dehydrotetracycline + NADPH + H+ + Oxygen <=> 5a,11a-Dehydrooxytetracycline + NADP+ + H2O (R09198, EC 1.14.13.234). Catalysed by anhydrotetracycline 6-monooxygenase / 5a,11a-dehydrotetracycline 5-monooxygenase: K9S39_12950.
- 5a,11a-Dehydrooxytetracycline <=> Oxytetracycline. Oxytetracycline + Coenzyme F420 <=> 5a,11a-Dehydrooxytetracycline + Reduced coenzyme F420 (R09192, EC 1.3.98.4). Catalysed by 5a,11a-dehydrotetracycline reductase: K9S39_12945.
- D-Fructose 6-phosphate <=> D-Mannose 6-phosphate. D-Mannose 6-phosphate <=> D-Fructose 6-phosphate (R00772, EC 5.3.1.8). Catalysed by mannose-6-phosphate isomerase: manA (K9S39_27525).
- D-Mannose 6-phosphate <=> D-Mannose 1-phosphate (R01818, EC 5.4.2.8). Catalysed by phosphomannomutase: K9S39_17560, K9S39_27510; mannose-1-phosphate guanylyltransferase / phosphomannomutase: K9S39_37660.
- D-Mannose 1-phosphate <=> GDP-mannose. GTP + D-Mannose 1-phosphate <=> Diphosphate + GDP-mannose (R00885, EC 2.7.7.13). Catalysed by mannose-1-phosphate guanylyltransferase / phosphomannomutase: K9S39_37660.
- Glycine <=> 5-Aminolevulinate. Succinyl-CoA + Glycine <=> 5-Aminolevulinate + CoA + CO2 (R00830, EC 2.3.1.37). Catalysed by 5-aminolevulinate synthase: hemA (K9S39_36180).
- Anthraniloyl-CoA <=> 2-Methylquinolin-4-ol. Anthraniloyl-CoA + 2 Malonyl-CoA <=> 2-Methylquinolin-4-ol + 3 CO2 + 3 CoA (R12049, EC 2.3.1.-). Catalysed by acyl carrier protein: K9S39_02295.
- Indoleglycerol phosphate <=> Indole. Indoleglycerol phosphate <=> Indole + D-Glyceraldehyde 3-phosphate (R02340, EC 4.2.1.20). Catalysed by tryptophan synthase alpha chain: trpA; tryptophan synthase beta chain: trpB.
- L-Methionine <=> S-Adenosyl-L-methionine. Orthophosphate + Diphosphate + S-Adenosyl-L-methionine <=> ATP + L-Methionine + H2O (R00177, EC 2.5.1.6). Catalysed by S-adenosylmethionine synthetase: metK (K9S39_35825).
- Protomycinolide IV <=> Mycinamicin VIII. dTDP-D-desosamine + Protomycinolide IV <=> Mycinamicin VIII + dTDP (R10876, EC 2.4.1.-). Catalysed by protomycinolide IV desosaminyltransferase: K9S39_40695, K9S39_40750.
- O-Phospho-L-serine <=> N-[(2S)-2-Amino-2-carboxyethyl]-L-glutamate. O-Phospho-L-serine + L-Glutamate <=> N-[(2S)-2-Amino-2-carboxyethyl]-L-glutamate + Orthophosphate (R11705, EC 2.5.1.140). Catalysed by N-(2-amino-2-carboxyethyl)-L-glutamate synthase: sbnA (K9S39_08620), sbnA (K9S39_16950).
- N-[(2S)-2-Amino-2-carboxyethyl]-L-glutamate <=> L-2,3-Diaminopropanoate. N-[(2S)-2-Amino-2-carboxyethyl]-L-glutamate + NAD+ + H2O <=> 2-Oxoglutarate + L-2,3-Diaminopropanoate + NADH + H+ (R11655, EC 1.5.1.51). Catalysed by N-[(2S)-2-amino-2-carboxyethyl]-L-glutamate dehydrogenase: sbnB (K9S39_08615).
- L-2,3-Diaminopropanoate + Citrate <=> 2-[(L-Alanin-3-ylcarbamoyl)methyl]-2-hydroxybutanedioate. ATP + L-2,3-Diaminopropanoate + Citrate <=> AMP + Diphosphate + 2-[(L-Alanin-3-ylcarbamoyl)methyl]-2-hydroxybutanedioate (R12308, EC 6.3.2.54). Catalysed by L-2,3-diaminopropanoate---citrate ligase: K9S39_08600.
- L-Tryptophan <=> Tryptamine. L-Tryptophan <=> Tryptamine + CO2 (R00685, EC 4.1.1.105, 4.1.1.28). Catalysed by aromatic-L-amino-acid/L-tryptophan decarboxylase: K9S39_39685.
- 3,4-Dihydro-7-hydroxy-2-methylene-3-oxo-2H-1,4-benzoxazine-5-carboxylate <=> 3,4-Dihydro-7-methoxy-2-methylene-3-oxo-2H-1,4-benzoxazine-5-carboxylic acid (R11364, EC 2.1.1.-). Catalysed by O-methyltransferase: K9S39_23505.
- gamma-L-Glutamyl-L-propargylglycine <=> L-gamma-Glutamyl-(3R)-L-beta-ethynylserine. gamma-L-Glutamyl-L-propargylglycine + 2-Oxoglutarate + Oxygen <=> L-gamma-Glutamyl-(3R)-L-beta-ethynylserine + Succinate + CO2 (R12411, EC 1.14.11.-). Catalysed by L-gamma-glutamyl-L-propargylglycine hydroxylase: K9S39_41570.
- dTDP-3,4-dioxo-2,6-dideoxy-D-glucose <=> dTDP-3-amino-2,3,6-trideoxy-4-keto-D-glucose. dTDP-3,4-dioxo-2,6-dideoxy-D-glucose + L-Glutamate <=> dTDP-3-amino-2,3,6-trideoxy-4-keto-D-glucose + 2-Oxoglutarate (R06631, EC 2.6.1.-). Catalysed by dTDP-3-amino-2,3,6-trideoxy-4-keto-D-glucose/dTDP-3-amino-3,4,6-trideoxy-alpha-D-glucose/dTDP-2,6-dideoxy-D-kanosamine transaminase: K9S39_40580.
- dTDP-3-oxo-2,6-dideoxy-D-glucose <=> dTDP-2,6-dideoxy-D-kanosamine (R08928). Catalysed by dTDP-3-amino-2,3,6-trideoxy-4-keto-D-glucose/dTDP-3-amino-3,4,6-trideoxy-alpha-D-glucose/dTDP-2,6-dideoxy-D-kanosamine transaminase: K9S39_40580.
- L-Arogenate <=> L-Phenylalanine. L-Arogenate <=> L-Phenylalanine + H2O + CO2 (R00691, EC 4.2.1.51). Catalysed by prephenate dehydratase: pheA.
- O-Acetyl-L-serine + Hydrogen sulfide <=> L-Cysteine. O-Acetyl-L-serine + Hydrogen sulfide <=> L-Cysteine + Acetate (R00897, EC 2.5.1.47). Catalysed by cysteine synthase: K9S39_10070, K9S39_11285, K9S39_36995.
- trans,trans-Farnesyl diphosphate <=> di-trans,poly-cis-Undecaprenyl diphosphate. trans,trans-Farnesyl diphosphate + 8 Isopentenyl diphosphate <=> di-trans,poly-cis-Undecaprenyl diphosphate + 8 Diphosphate (R06447, EC 2.5.1.31). Catalysed by undecaprenyl diphosphate synthase: uppS (K9S39_00970), uppS (K9S39_05530), K9S39_29700.
- trans,trans-Farnesyl diphosphate <=> (1E,4S,5E,7R)-Germacra-1(10),5-dien-11-ol. trans,trans-Farnesyl diphosphate + H2O <=> (1E,4S,5E,7R)-Germacra-1(10),5-dien-11-ol + Diphosphate (R07647, EC 4.2.3.22). Catalysed by germacradienol/geosmin synthase: K9S39_12905.
- (1E,4S,5E,7R)-Germacra-1(10),5-dien-11-ol <=> Geosmin. (1E,4S,5E,7R)-Germacra-1(10),5-dien-11-ol + H2O <=> Geosmin + Acetone (R09487, EC 4.1.99.16). Catalysed by germacradienol/geosmin synthase: K9S39_12905.
- Acyl-carrier protein + Malonyl-CoA <=> Malonyl-[acyl-carrier protein]. Malonyl-CoA + Acyl-carrier protein <=> CoA + Malonyl-[acyl-carrier protein] (R01626, EC 2.3.1.39). Catalysed by [acyl-carrier-protein] S-malonyltransferase: K9S39_30190.
- Ultra-long-chain mono-unsaturated trans-2-enoyl-[acyl-carrier protein] <=> Ultra-long-chain mono-unsaturated acyl-[acyl-carrier protein]. Ultra-long-chain mono-unsaturated acyl-[acyl-carrier protein] + NAD+ <=> Ultra-long-chain mono-unsaturated trans-2-enoyl-[acyl-carrier protein] + NADH + H+ (R13269, EC 1.3.1.118). Catalysed by meromycolic acid enoyl-[acyl-carrier protein] reductase: fabI (K9S39_33860).
- Ultra-long-chain di-unsaturated trans-2-enoyl-[acyl-carrier protein] <=> Ultra-long-chain di-unsaturated acyl-[acyl-carrier protein]. Ultra-long-chain di-unsaturated acyl-[acyl-carrier protein] + NAD+ <=> Ultra-long-chain di-unsaturated trans-2-enoyl-[acyl-carrier protein] + NADH + H+ (R13273, EC 1.3.1.118). Catalysed by meromycolic acid enoyl-[acyl-carrier protein] reductase: fabI.
- Propanoyl-CoA + Malonyl-CoA <=> 3,5,7,9,11,13,15,17,19-Nonaoxo-henicosanoyl-[acp]. Propanoyl-CoA + 9 Malonyl-CoA + Acyl-carrier protein <=> 3,5,7,9,11,13,15,17,19-Nonaoxo-henicosanoyl-[acp] + 9 CO2 + 9 CoA (R06644, EC 2.3.1.-). Catalysed by minimal PKS ketosynthase (KS/KS alpha): K9S39_40675; minimal PKS chain-length factor (CLF/KS beta): K9S39_40680; minimal PKS acyl carrier protein: K9S39_40605.
- 7,9,12-Decaketide intermediate 4 <=> 7,9,12-Decaketide intermediate 5. 7,9,12-Decaketide intermediate 4 + NADPH + H+ <=> 7,9,12-Decaketide intermediate 5 + NADP+ (R09264, EC 1.1.1.-). Catalysed by ketoreductase: K9S39_40685.
- 7,9,12-Decaketide intermediate 6 <=> 12-Deoxyaklanonic acid (R09326). Catalysed by cyclase: K9S39_40590.
- Acetyl-CoA <=> Malonyl-CoA. ATP + Acetyl-CoA + HCO3- <=> ADP + Orthophosphate + Malonyl-CoA (R00742, EC 6.4.1.2). Catalysed by acetyl-CoA/propionyl-CoA/long-chain acyl-CoA carboxylase, biotin carboxylase, biotin carboxyl carrier protein: K9S39_17520.
- Acetaldehyde <=> Acetate. Acetaldehyde + NAD+ + H2O <=> Acetate + NADH + H+ (R00710, EC 1.2.1.3). Catalysed by aldehyde dehydrogenase (NAD+): K9S39_17595, K9S39_20620, K9S39_31420, K9S39_34500, K9S39_37770.
- Acetate <=> Acetyl-CoA. ATP + Acetate + CoA <=> AMP + Diphosphate + Acetyl-CoA (R00235, EC 6.2.1.1). Catalysed by acetyl-CoA synthetase: K9S39_02815, acs (K9S39_21175).
- Propanoyl-CoA + Acetyl-CoA <=> 2-Methylacetoacetyl-CoA. Propanoyl-CoA + Acetyl-CoA <=> CoA + 2-Methylacetoacetyl-CoA (R00927, EC 2.3.1.16). Catalysed by acetyl-CoA acyltransferase: K9S39_08230, K9S39_31380, K9S39_12655.
- cis-beta-D-Glucosyl-2-hydroxycinnamate <=> cis-2-Hydroxycinnamate. cis-beta-D-Glucosyl-2-hydroxycinnamate + H2O <=> cis-2-Hydroxycinnamate + D-Glucose (R04998, EC 3.2.1.21). Catalysed by beta-glucosidase: K9S39_30155; beta-glucosidase: K9S39_29640.
- Acetaldehyde <=> Acetate. Acetaldehyde + NADP+ + H2O <=> Acetate + NADPH + H+ (R00711, EC 1.2.1.-). Catalysed by aldehyde dehydrogenase: K9S39_39820.
- Malonyl-CoA <=> Dodecanoyl-[acyl-carrier protein]. Malonyl-CoA + Acetyl-CoA <=> Dodecanoyl-[acyl-carrier protein] (R11671). Catalysed by 3-oxoacyl-[acyl-carrier protein] reductase: K9S39_02740, K9S39_08240, K9S39_10960, K9S39_12275, K9S39_16230, K9S39_19695, K9S39_20805, K9S39_33760, fabG (K9S39_33855), fabG (K9S39_37845), K9S39_40165; [acyl-carrier-protein] S-malonyltransferase: K9S39_30190.
- L-Aspartate <=> Oxaloacetate. L-Aspartate + 2-Oxoglutarate <=> Oxaloacetate + L-Glutamate (R00355, EC 2.6.1.1). Catalysed by aspartate aminotransferase: K9S39_25000, K9S39_40490; aspartate aminotransferase: K9S39_38045.
- Phosphoenolpyruvate + Glycerone <=> Pyruvate + Glycerone phosphate (R01012, EC 2.7.1.121). Catalysed by phosphoenolpyruvate---glycerone phosphotransferase subunit DhaK: dhaK (K9S39_37175).
- Glycerone phosphate <=> sn-Glycerol 1-phosphate. sn-Glycerol 1-phosphate + NAD+ <=> Glycerone phosphate + NADH + H+ (R05679, EC 1.1.1.261). Catalysed by glycerol-1-phosphate dehydrogenase [NAD(P)+]: K9S39_07960.
- Glycerone phosphate <=> sn-Glycerol 1-phosphate. sn-Glycerol 1-phosphate + NADP+ <=> Glycerone phosphate + NADPH + H+ (R05680, EC 1.1.1.261). Catalysed by glycerol-1-phosphate dehydrogenase [NAD(P)+]: K9S39_07960.
- Pyruvate <=> Phosphoenolpyruvate. ATP + Pyruvate <=> ADP + Phosphoenolpyruvate (R00200, EC 2.7.1.40). Catalysed by pyruvate kinase: pyk (K9S39_15360), pyk (K9S39_33055).
- Pyruvate <=> Acetyl-CoA. Pyruvate + CoA + NAD+ <=> Acetyl-CoA + CO2 + NADH + H+ (R00209, EC 1.2.1.104). Catalysed by pyruvate dehydrogenase E1 component: aceE (K9S39_30265), aceE (K9S39_32160); dihydrolipoyl dehydrogenase: lpdA; pyruvate dehydrogenase E2 component (dihydrolipoyllysine-residue acetyltransferase): sucB (K9S39_32170).
- Pyruvate <=> Acetyl-CoA. 2 Reduced ferredoxin + Acetyl-CoA + CO2 + 2 H+ <=> 2 Oxidized ferredoxin + Pyruvate + CoA (R01196, EC 1.2.7.11). Catalysed by 2-oxoglutarate/2-oxoacid ferredoxin oxidoreductase subunit alpha: K9S39_24850; 2-oxoglutarate/2-oxoacid ferredoxin oxidoreductase subunit beta: K9S39_24845.
- 4-Coumarate <=> 4-Hydroxystyrene. 4-Coumarate <=> 4-Hydroxystyrene + CO2 (R02952, EC 4.1.1.102). Catalysed by flavin prenyltransferase: K9S39_24630.
- Sinapyl alcohol <=> Syringyl lignin (R03919, EC 1.11.1.21). Catalysed by catalase-peroxidase: katG (K9S39_41265).
- 3,4-Dihydroxy-L-phenylalanine <=> Dopamine. 3,4-Dihydroxy-L-phenylalanine <=> Dopamine + CO2 (R02080, EC 4.1.1.28). Catalysed by aromatic-L-amino-acid/L-tryptophan decarboxylase: K9S39_39685.
- 3-(4-Hydroxyphenyl)pyruvate <=> (S)-4-Hydroxymandelate. 3-(4-Hydroxyphenyl)pyruvate + Oxygen <=> (S)-4-Hydroxymandelate + CO2 (R06632, EC 1.13.11.46). Catalysed by 4-hydroxymandelate synthase: hppD (K9S39_10855).
- L-Tyrosine <=> 3-(4-Hydroxyphenyl)pyruvate. L-Tyrosine + 2-Oxoglutarate <=> 3-(4-Hydroxyphenyl)pyruvate + L-Glutamate (R00734, EC 2.6.1.1, 2.6.1.9). Catalysed by aspartate aminotransferase: K9S39_25000, K9S39_40490; aspartate aminotransferase: K9S39_38045; histidinol-phosphate aminotransferase: hisC, K9S39_32820, cobC.
- L-Tyrosine <=> Tyramine. L-Tyrosine <=> Tyramine + CO2 (R00736, EC 4.1.1.28). Catalysed by aromatic-L-amino-acid/L-tryptophan decarboxylase: K9S39_39685.
- Coniferyl alcohol <=> Guaiacyl lignin (R02596, EC 1.11.1.21). Catalysed by catalase-peroxidase: katG.
- 4-Coumaryl alcohol <=> p-Hydroxyphenyl lignin (R04007, EC 1.11.1.21). Catalysed by catalase-peroxidase: katG.
- Isopentenyl diphosphate + Geranyl diphosphate <=> 2-cis,6-trans-Farnesyl diphosphate. Geranyl diphosphate + Isopentenyl diphosphate <=> 2-cis,6-trans-Farnesyl diphosphate + Diphosphate (R08528, EC 2.5.1.68). Catalysed by short-chain Z-isoprenyl diphosphate synthase: K9S39_17190.
- 2-cis,6-trans-Farnesyl diphosphate <=> trans,polycis-Polyprenyl diphosphate. 2-cis,6-trans-Farnesyl diphosphate + n Isopentenyl diphosphate <=> n Diphosphate + trans,polycis-Polyprenyl diphosphate (R09731, EC 2.5.1.88). Catalysed by trans,polycis-polyprenyl diphosphate synthase: uppS (K9S39_00850).
- Dimethylallyl diphosphate <=> tRNA containing 6-isopentenyladenosine. Dimethylallyl diphosphate + tRNA adenine <=> Diphosphate + tRNA containing 6-isopentenyladenosine (R01122, EC 2.5.1.75). Catalysed by tRNA dimethylallyltransferase: miaA (K9S39_13480).
- Dimethylallyl diphosphate <=> 1-Hydroxy-2-methyl-2-butenyl 4-diphosphate. Dimethylallyl diphosphate + 2 Oxidized ferredoxin + H2O <=> 1-Hydroxy-2-methyl-2-butenyl 4-diphosphate + 2 Reduced ferredoxin + 2 H+ (R08210, EC 1.17.7.4). Catalysed by 4-hydroxy-3-methylbut-2-en-1-yl diphosphate reductase: K9S39_17005.
- Chorismate <=> 3-[(1-Carboxyvinyl)oxy]benzoate. Chorismate <=> 3-[(1-Carboxyvinyl)oxy]benzoate + H2O (R10666, EC 4.2.1.151). Catalysed by chorismate dehydratase: K9S39_24685.
- 3-[(1-Carboxyvinyl)oxy]benzoate <=> 6-Amino-6-deoxyfutalosine. S-Adenosyl-L-methionine + 3-[(1-Carboxyvinyl)oxy]benzoate + H2O <=> 6-Amino-6-deoxyfutalosine + L-Methionine + HCO3- (R10667, EC 2.5.1.120). Catalysed by aminodeoxyfutalosine synthase: mqnE (K9S39_24645).
- Dehypoxanthine futalosine <=> Cyclic dehypoxanthine futalosine. Dehypoxanthine futalosine + S-Adenosyl-L-methionine <=> Cyclic dehypoxanthine futalosine + 5'-Deoxyadenosine + L-Methionine (R08588, EC 1.21.98.1). Catalysed by cyclic dehypoxanthinyl futalosine synthase: mqnC (K9S39_24700).
- Cyclic dehypoxanthine futalosine <=> 1,4-Dihydroxy-6-naphthoate. Cyclic dehypoxanthine futalosine <=> 1,4-Dihydroxy-6-naphthoate + Glycerone (R08589, EC 4.1.99.29). Catalysed by 5,8-dihydroxy-2-naphthoate synthase: K9S39_18605.
- (1R,6R)-1,4,5,5a,6,9-Hexahydrophenazine-1,6-dicarboxylate <=> (1R,10aS)-1,4,10,10a-Tetrahydrophenazine-1,6-dicarboxylate. (1R,6R)-1,4,5,5a,6,9-Hexahydrophenazine-1,6-dicarboxylate + Oxygen <=> (1R,10aS)-1,4,10,10a-Tetrahydrophenazine-1,6-dicarboxylate + Hydrogen peroxide (R11489, EC 1.10.3.16). Catalysed by dihydrophenazinedicarboxylate synthase: phzG.
- (1R,10aS)-1,4,10,10a-Tetrahydrophenazine-1,6-dicarboxylate <=> (5aS)-5,5a-Dihydrophenazine-1,6-dicarboxylate. (1R,10aS)-1,4,10,10a-Tetrahydrophenazine-1,6-dicarboxylate + Oxygen <=> (5aS)-5,5a-Dihydrophenazine-1,6-dicarboxylate + Hydrogen peroxide (R11490, EC 1.10.3.16). Catalysed by dihydrophenazinedicarboxylate synthase: phzG.
- L-Valine <=> 3-Methyl-2-oxobutanoic acid. L-Valine + Pyruvate <=> 3-Methyl-2-oxobutanoic acid + L-Alanine (R01215, EC 2.6.1.66). Catalysed by valine--pyruvate aminotransferase: K9S39_26365; alanine-synthesizing transaminase: K9S39_07345, K9S39_17325.
- L-Valine <=> 3-Methyl-2-oxobutanoic acid. L-Valine + H2O + NAD+ <=> 3-Methyl-2-oxobutanoic acid + Ammonia + NADH + H+ (R01434, EC 1.4.1.23). Catalysed by valine dehydrogenase (NAD+): K9S39_24125.
- 2-Oxoglutarate <=> Succinyl-CoA. 2 Reduced ferredoxin + Succinyl-CoA + CO2 + 2 H+ <=> 2 Oxidized ferredoxin + 2-Oxoglutarate + CoA (R01197, EC 1.2.7.11, 1.2.7.3). Catalysed by 2-oxoglutarate/2-oxoacid ferredoxin oxidoreductase subunit alpha: K9S39_24850; 2-oxoglutarate/2-oxoacid ferredoxin oxidoreductase subunit beta: K9S39_24845.
- 2-Oxoglutarate <=> Succinyl-CoA. 2-Oxoglutarate + CoA + NAD+ <=> Succinyl-CoA + CO2 + NADH + H+ (R08549, EC 1.2.1.105). Catalysed by dihydrolipoyl dehydrogenase: lpdA; multifunctional 2-oxoglutarate metabolism enzyme: K9S39_16015.
- L-Glutamate <=> 2-Oxoglutarate. 2 L-Glutamate + NADP+ <=> L-Glutamine + 2-Oxoglutarate + NADPH + H+ (R00114, EC 1.4.1.13). Catalysed by glutamate synthase (NADPH) large chain: gltB (K9S39_32965).
- L-Glutamate <=> L-Glutamyl 5-phosphate. ATP + L-Glutamate <=> ADP + L-Glutamyl 5-phosphate (R00239, EC 2.7.2.11). Catalysed by glutamate 5-kinase: proB (K9S39_29370).
- L-Glutamate <=> N-Acetyl-L-glutamate. Acetyl-CoA + L-Glutamate <=> CoA + N-Acetyl-L-glutamate (R00259, EC 2.3.1.1). Catalysed by glutamate N-acetyltransferase / amino-acid N-acetyltransferase: argJ (K9S39_35240).
- N-Acetyl-L-glutamate <=> N-Acetyl-L-glutamate 5-phosphate. ATP + N-Acetyl-L-glutamate <=> ADP + N-Acetyl-L-glutamate 5-phosphate (R02649, EC 2.7.2.8). Catalysed by acetylglutamate kinase: argB (K9S39_35245).
- L-Glutamate + L-Aspartate 4-semialdehyde <=> 2-Oxoglutarate + L-2,4-Diaminobutanoate (R06977, EC 2.6.1.76). Catalysed by diaminobutyrate-2-oxoglutarate transaminase: K9S39_09300, K9S39_13445, ectB (K9S39_19290), ectB (K9S39_33605).
- Links L-2,4-Diaminobutanoate and 1,3-Diaminopropane. L-2,4-Diaminobutanoate <=> 1,3-Diaminopropane + CO2 (R07650, EC 4.1.1.86). Catalysed by L-2,4-diaminobutyrate decarboxylase: K9S39_34025.
